Riboflavin metabolism in Helicobacter pylori oki898
Subsystem of 1382927.3 (emmamglass/PATHGENN), a genome-scale metabolic model of Helicobacter pylori oki898. It holds 8 reactions and 6 genes.
The model file names no subsystems; reactions are grouped by the subsystem or pathway that their identifiers have in BiGG, VMH, KEGG or MetaCyc, so a group may be only a fragment of its pathway.
Gene identifiers with a prefix, such as hpyb:HPOKI102_07605, appear to be sequence matches in KEGG and can belong to other species.

1. 5-Amino-6-(5-Phosphoribitylamino)Uracil:Nadp+ 1'-Oxidoreductase, EC 1.1.1.193
   5-Amino-6--5-phosphoribitylaminouracil + NADP <-> NADPH + H+ + 5-Amino-6--5-phosphoribosylaminouracil  (cytosol)
   Genes: hpyb:HPOKI102_07605

2. GTP 7,8-8,9-dihydrolase (diphosphate-forming), EC 3.5.4.25
   3 H2O + GTP -> PPi + Formate + 3 H+ + 2,5-Diamino-6-(5'-phosphoribosylamino)-4-pyrimidineone  (cytosol)
   Genes: hhp:HPSH112_02995 or hpyb:HPOKI102_03025

3. 2,5-Diamino-6-hydroxy-4-(5-phosphoribosylamino)-pyrimidine 2-aminohydrolase, EC 3.5.4.26
   2,5-Diamino-6-(5'-phosphoribosylamino)-4-pyrimidineone + H2O + H+ -> 5-Amino-6--5-phosphoribosylaminouracil + NH3  (cytosol)
   Genes: hpyb:HPOKI102_07605

4. 3,4-Dihydroxy-2-butanone 4-phosphate synthase, EC 4.1.99.12
   D-Ribulose5-phosphate -> 3-4-dihydroxy-2-butanone4-phosphate + Formate + H+  (cytosol)
   Genes: hpyb:HPOKI102_03025

5. 5-amino-6-(D-ribitylamino)uracil butanedionetransferase, EC 2.5.1.78
   4--1-D-Ribitylamino-5-aminouracil + 3-4-dihydroxy-2-butanone4-phosphate -> 2 H2O + Phosphate + H+ + 6-7-Dimethyl-8--1-D-ribityllumazine  (cytosol)
   Genes: hpyb:HPOKI102_00010

6. 6,7-Dimethyl-8-(1-D-ribityl)lumazine:6,7-dimethyl-8-(1-D-ribityl), EC 2.5.1.9
   2 6-7-Dimethyl-8--1-D-ribityllumazine + H+ -> Riboflavin + 4--1-D-Ribitylamino-5-aminouracil  (cytosol)
   Genes: hpyb:HPOKI102_08080

7. ATP:riboflavin 5'-phosphotransferase, EC 2.7.1.26
   ATP + Riboflavin <-> ADP + FMN  (cytosol)
   Genes: hpyj:HPOKI898_02105

8. ATP:FMN adenylyltransferase, EC 2.7.7.2
   ATP + FMN -> PPi + FAD  (cytosol)
   Genes: hpyj:HPOKI898_02105